AGORA2 Enterococcus faecalis SS 6: Glycerophospholipid metabolism
Organism: Enterococcus faecalis SS 6
156 reactions and 24 genes.

reaction | equation | compartment | EC | gene rule | PMID
14-methyl-hexa-decanoyl-ACP[acyl-carrier-protein] transferase | 14-methyl-hexa-decanoyl-ACP + CoA ⇌ acyl carrier protein + fa12coa,Anteiso-C17:0 CoA Anteisoheptadecanoyl-CoA | cytosol | 2.3.1.180 | UCG_RS16035 | -
2-methylbutanoyl-CoA[acyl-carrier-protein] transferase | 2-methylbutanoyl-CoA(4-) + acyl carrier protein ⇌ 2-methylbutanoyl-ACP,2-methylbutyryl-ACP + CoA | cytosol | 2.3.1.180 | UCG_RS16035 | -
12-methyl-tetra-decanoyl-ACP[acyl-carrier-protein] transferase | 12-methyl-tetra-decanoyl-ACP + CoA ⇌ acyl carrier protein + fa4coa,Anteiso-C15:0 CoA Anteisopentadecanoyl-CoA | cytosol | 2.3.1.180 | UCG_RS16035 | -
2-methylpropionyl-CoA[acyl-carrier-protein] transferase | acyl carrier protein + isobutyryl-CoA(4-) ⇌ 2-methylpropionyl-ACP,isobutyryl-ACP + CoA | cytosol | 2.3.1.180 | UCG_RS16035 | -
14-methyl-pentadecanoyl-ACP[acyl-carrier-protein] transferase | 14-methyl-pentadecanoyl-ACP + CoA ⇌ acyl carrier protein + fa6coa,Iso-C16:0 CoA Isohexadecanoyl-CoA | cytosol | 2.3.1.180 | UCG_RS16035 | -
15-methyl-hexa-decanoyl-ACP[acyl-carrier-protein] transferase | 15-methyl-hexa-decanoyl-ACP + CoA ⇌ acyl carrier protein + fa11coa, Iso-C17:0 CoA Isoheptadecanoyl-CoA | cytosol | 2.3.1.180 | UCG_RS16035 | -
13-methyl-tetra-decanoyl-ACP[acyl-carrier-protein] transferase | 13-methyl-tetra-decanoyl-ACP + CoA ⇌ acyl carrier protein + fa3coa,Iso-C15:0 CoA Isopentadecanoyl-CoA | cytosol | 2.3.1.180 | UCG_RS16035 | -
12-methyl-tridecanoyl-ACP[acyl-carrier-protein] transferase | 12-methyl-tridecanoyl-ACP + CoA ⇌ acyl carrier protein + fa1coa,Iso-C14:0 CoA Isotetradecanoyl-CoA | cytosol | 2.3.1.180 | UCG_RS16035 | -
3-methylbutanoyl-CoA[acyl-carrier-protein] transferase | acyl carrier protein + Isovaleryl-CoA ⇌ 3-methylbutanoyl-ACP,isovaleryl-ACP + CoA | cytosol | 2.3.1.180 | UCG_RS16035 | -
hexadecanoyl-ACP[acyl-carrier-protein] transferase | CoA + Palmitoyl-ACP (n-C16:0ACP) ⇌ acyl carrier protein + Palmitoyl-CoA (n-C16:0CoA) | cytosol | 2.3.1.180 | UCG_RS16035 | -
stearyl-ACP[acyl-carrier-protein] transferase | CoA + Octadecanoyl-ACP (n-C18:0ACP) ⇌ acyl carrier protein + Stearoyl-CoA (n-C18:0CoA) | cytosol | 2.3.1.180 | UCG_RS16035 | -
tetradecanoyl-ACP[acyl-carrier-protein] transferase | CoA + Myristoyl-ACP (n-C14:0ACP) ⇌ acyl carrier protein + Tetradecanoyl-CoA (n-C14:0CoA) | cytosol | 2.3.1.180 | UCG_RS16035 | -
myristoyl-1-acylglycerol-3-phosphate O-acyltransferase | 1-tetradecanoyl-sn-glycerol 3-phosphate + Tetradecanoyl-CoA (n-C14:0CoA) → CoA + 1,2-ditetradecanoyl-sn-glycerol 3-phosphate | cytosol | 2.3.1.51 | UCG_RS15380 | -
CDP-diacylglycerol synthetase (n-C14:0) | CTP + H+ + 1,2-ditetradecanoyl-sn-glycerol 3-phosphate → CDP-1,2-ditetradecanoylglycerol + Diphosphate | cytosol | 2.7.7.41 | UCG_RS14625 | -
Phosphatidylglycerol synthase (n-C14:0) | CDP-1,2-ditetradecanoylglycerol + Glycerol 3-phosphate → CMP + H+ + Phosphatidylglycerophosphate (ditetradecanoyl, n-C14:0) | cytosol | 2.7.8.5 | UCG_RS17200 | -
stearoyl-1-acylglycerol-3-phosphate O-acyltransferase | 1-octadecanoyl-sn-glycerol 3-phosphate + Stearoyl-CoA (n-C18:0CoA) → CoA + 1,2-dioctadecanoyl-sn-glycerol 3-phosphate | cytosol | 2.3.1.51 | UCG_RS15380 | -
CDP-diacylglycerol synthetase (n-C18:0) | CTP + H+ + 1,2-dioctadecanoyl-sn-glycerol 3-phosphate → CDP-1,2-dioctadecanoylglycerol + Diphosphate | cytosol | 2.7.7.41 | UCG_RS14625 | -
Phosphatidylglycerol synthase (n-C18:0) | CDP-1,2-dioctadecanoylglycerol + Glycerol 3-phosphate → CMP + H+ + Phosphatidylglycerophosphate (dioctadecanoyl, n-C18:0) | cytosol | 2.7.8.5 | UCG_RS17200 | -
phosphatidylglycerol phosphate phosphatase (n-C18:0) | H2O + Phosphatidylglycerophosphate (dioctadecanoyl, n-C18:0) → Phosphatidylglycerol (dioctadecanoyl, n-C18:0) + phosphate | cytosol | 3.1.3.27 | - | -
stearoyl-cardiolipin synthase | 2 Phosphatidylglycerol (dioctadecanoyl, n-C18:0) ⇌ cardiolipin (tetraoctadecanoyl, n-C18:0) + Glycerol | cytosol | 2.7.8.- | UCG_RS11115 or UCG_RS06270 | -
myristoyl-cardiolipin synthase | 2 Phosphatidylglycerol (ditetradecanoyl, n-C14:0) ⇌ cardiolipin (tetratetradecanoyl, n-C14:0) + Glycerol | cytosol | 2.7.8.- | UCG_RS06270 or UCG_RS11115 | -
palmitoyl-cardiolipin synthase | 2 Phosphatidylglycerol (dihexadecanoyl, n-C16:0) ⇌ cardiolipin (tetrahexadecanoyl, n-C16:0) + Glycerol | cytosol | 2.7.8.- | UCG_RS11115 or UCG_RS06270 | -
anteisopentadecanoyl-cardiolipin synthase | 2 Phosphatidylglycerol (12-methyl-tetradecanoyl, anteiso-C15) ⇌ cardiolipin (12-methyl-tetradecanoyl, anteiso-C15) + Glycerol | cytosol | 2.7.8.- | UCG_RS06270 or UCG_RS11115 | -
anteisoheptadecanoyl-cardiolipin synthase | 2 Phosphatidylglycerol (14-methyl-hexadecanoyl, anteiso-C17) ⇌ cardiolipin (14-methyl-hexadecanoyl, anteiso-C17) + Glycerol | cytosol | 2.7.8.- | UCG_RS06270 or UCG_RS11115 | -
isotetradecanoyl-cardiolipin synthase | 2 Phosphatidylglycerol (12-methyltridecanoyl, iso-C14) ⇌ cardiolipin (12-methyl-tridecanoyl, iso-C14) + Glycerol | cytosol | 2.7.8.- | UCG_RS06270 or UCG_RS11115 | -
isopentadecanoyl-cardiolipin synthase | 2 Phosphatidylglycerol (13-methyltetradecanoyl, iso-C15) ⇌ cardiolipin (13-methyl-tetradecanoyl, iso-C15) + Glycerol | cytosol | 2.7.8.- | UCG_RS11115 or UCG_RS06270 | -
isohexadecanoyl-cardiolipin synthase | 2 Phosphatidylglycerol (14-methylpentadecanoyl, iso-C16) ⇌ cardiolipin (14-methyl-pentadecanoyl, iso-C16) + Glycerol | cytosol | 2.7.8.- | UCG_RS11115 or UCG_RS06270 | -
isoheptadecanoyl-cardiolipin synthase | 2 Phosphatidylglycerol (15-methyl-hexadecanoyl, iso-C17) ⇌ cardiolipin (15-methyl-hexadecanoyl, iso-C17) + Glycerol | cytosol | 2.7.8.- | UCG_RS06270 or UCG_RS11115 | -
Glycerol dehydrogenase | Glycerol + NAD+ → glycerone + H+ + NADH | cytosol | 1.1.1.6 | UCG_RS10200 or UCG_RS17175 or UCG_RS07555 | -
Glycerol Kinase | ATP + Glycerol → ADP + Glycerol 3-phosphate + H+ | cytosol | 2.7.1.30 | UCG_RS12740 | -
glycerol-3-phosphate acyltransferase (C12:0) | Dodecanoyl-ACP (n-C12:0ACP) + Glycerol 3-phosphate → 1-acyl-sn-glycerol 3-phosphate(2-) + acyl carrier protein | cytosol | 2.3.1.15 | UCG_RS17015 and unknown gene | -
1-tetradecanoyl-sn-glycerol 3-phosphate O-acyltransferase (n-C12:0) | 1-acyl-sn-glycerol 3-phosphate(2-) + Dodecanoyl-ACP (n-C12:0ACP) → acyl carrier protein + 1,2-didodecanoyl-sn-glycerol 3-phosphate | cytosol | 2.3.1.51 | UCG_RS15380 | -
CDP-diacylglycerol synthetase (n-C12:0) | CTP + H+ + 1,2-didodecanoyl-sn-glycerol 3-phosphate → CDP-1,2-didodecanoylglycerol + Diphosphate | cytosol | 2.7.7.41 | UCG_RS14625 | -
Phosphatidylglycerol synthase (n-C12:0) | CDP-1,2-didodecanoylglycerol + Glycerol 3-phosphate → CMP + H+ + Phosphatidylglycerophosphate (didodecanoyl, n-C12:0) | cytosol | 2.7.8.5 | UCG_RS17200 | -
Lysophospholipase L1 (2-acylglycerophosphotidate, n-C12:0) | 1-acyl-sn-glycerol 3-phosphate(2-) + H2O → laurate + Glycerol 3-phosphate + H+ | cytosol | 3.1.1.5 | UCG_RS06050 or UCG_RS04115 | -
glycerol-3-phosphate acyltransferase (C14:0) | Glycerol 3-phosphate + Myristoyl-ACP (n-C14:0ACP) → 1-tetradecanoyl-sn-glycerol 3-phosphate + acyl carrier protein | cytosol | 2.3.1.15 | UCG_RS17015 and unknown gene | -
1-tetradecanoyl-sn-glycerol 3-phosphate O-acyltransferase (n-C14:0) | 1-tetradecanoyl-sn-glycerol 3-phosphate + Myristoyl-ACP (n-C14:0ACP) → acyl carrier protein + 1,2-ditetradecanoyl-sn-glycerol 3-phosphate | cytosol | 2.3.1.51 | UCG_RS15380 | -
Lysophospholipase L1 (2-acylglycerophosphotidate, n-C14:0) | 1-tetradecanoyl-sn-glycerol 3-phosphate + H2O → Glycerol 3-phosphate + H+ + tetradecanoate (n-C14:0) | cytosol | 3.1.1.5 | UCG_RS06050 or UCG_RS04115 | -
glycerol-3-phosphate acyltransferase (C14:1) | Glycerol 3-phosphate + cis-tetradec-7-enoyl-[acyl-carrier protein] (n-C14:1) → 1-tetradec-7-enoyl-sn-glycerol 3-phosphate + acyl carrier protein | cytosol | 2.3.1.15 | UCG_RS17015 and unknown gene | -
1-tetradec-7-enoyl-sn-glycerol 3-phosphate O-acyltransferase (n-C14:1) | 1-tetradec-7-enoyl-sn-glycerol 3-phosphate + cis-tetradec-7-enoyl-[acyl-carrier protein] (n-C14:1) → acyl carrier protein + 1,2-ditetradec-7-enoyl-sn-glycerol 3-phosphate | cytosol | 2.3.1.51 | UCG_RS15380 | -
CDP-diacylglycerol synthetase (n-C14:1) | CTP + H+ + 1,2-ditetradec-7-enoyl-sn-glycerol 3-phosphate → CDP-1,2-ditetradec-7-enoylglycerol + Diphosphate | cytosol | 2.7.7.41 | UCG_RS14625 | -
Phosphatidylglycerol synthase (n-C14:1) | CDP-1,2-ditetradec-7-enoylglycerol + Glycerol 3-phosphate → CMP + H+ + Phosphatidylglycerophosphate (ditetradec-7-enoyl, n-C14:1) | cytosol | 2.7.8.5 | UCG_RS17200 | -
Lysophospholipase L1 (2-acylglycerophosphotidate, n-C14:1) | 1-tetradec-7-enoyl-sn-glycerol 3-phosphate + H2O → Glycerol 3-phosphate + H+ + tetradecenoate (n-C14:1) | cytosol | 3.1.1.5 | UCG_RS06050 or UCG_RS04115 | -
glycerol-3-phosphate acyltransferase (C16:0) | Glycerol 3-phosphate + Palmitoyl-ACP (n-C16:0ACP) → 1-hexadecanoyl-sn-glycerol 3-phosphate + acyl carrier protein | cytosol | 2.3.1.15 | UCG_RS17015 and unknown gene | -
palmitoyl-1-acylglycerol-3-phosphate O-acyltransferase | 1-hexadecanoyl-sn-glycerol 3-phosphate + Palmitoyl-CoA (n-C16:0CoA) → CoA + 1,2-dihexadecanoyl-sn-glycerol 3-phosphate | cytosol | 2.3.1.51 | UCG_RS15380 | -
CDP-diacylglycerol synthetase (n-C16:0) | CTP + H+ + 1,2-dihexadecanoyl-sn-glycerol 3-phosphate → CDP-1,2-dihexadecanoylglycerol + Diphosphate | cytosol | 2.7.7.41 | UCG_RS14625 | -
Phosphatidylglycerol synthase (n-C16:0) | CDP-1,2-dihexadecanoylglycerol + Glycerol 3-phosphate → CMP + H+ + Phosphatidylglycerophosphate (dihexadecanoyl, n-C16:0) | cytosol | 2.7.8.5 | UCG_RS17200 | -
1-hexadecanoyl-sn-glycerol 3-phosphate O-acyltransferase (n-C16:0) | 1-hexadecanoyl-sn-glycerol 3-phosphate + Palmitoyl-ACP (n-C16:0ACP) → acyl carrier protein + 1,2-dihexadecanoyl-sn-glycerol 3-phosphate | cytosol | 2.3.1.51 | UCG_RS15380 | -
Lysophospholipase L1 (2-acylglycerophosphotidate, n-C16:0) | 1-hexadecanoyl-sn-glycerol 3-phosphate + H2O → Glycerol 3-phosphate + H+ + Hexadecanoate (n-C16:0) | cytosol | 3.1.1.5 | UCG_RS06050 or UCG_RS04115 | -
glycerol-3-phosphate acyltransferase (C16:1) | Glycerol 3-phosphate + cis-hexadec-9-enoyl-[acyl-carrier protein] (n-C16:1) → 1-hexadec-9-enoyl-sn-glycerol 3-phosphate + acyl carrier protein | cytosol | 2.3.1.15 | unknown gene and UCG_RS17015 | -
1-hexadec-7-enoyl-sn-glycerol 3-phosphate O-acyltransferase (n-C16:1) | 1-hexadec-9-enoyl-sn-glycerol 3-phosphate + cis-hexadec-9-enoyl-[acyl-carrier protein] (n-C16:1) → acyl carrier protein + 1,2-dihexadec-9-enoyl-sn-glycerol 3-phosphate | cytosol | 2.3.1.51 | UCG_RS15380 | -
CDP-diacylglycerol synthetase (n-C16:1) | CTP + H+ + 1,2-dihexadec-9-enoyl-sn-glycerol 3-phosphate → CDP-1,2-dihexadec-9-enoylglycerol + Diphosphate | cytosol | 2.7.7.41 | UCG_RS14625 | -
Phosphatidylglycerol synthase (n-C16:1) | CDP-1,2-dihexadec-9-enoylglycerol + Glycerol 3-phosphate → CMP + H+ + Phosphatidylglycerophosphate (dihexadec-9-enoyl, n-C16:1) | cytosol | 2.7.8.5 | UCG_RS17200 | -
Lysophospholipase L1 (2-acylglycerophosphotidate, n-C16:1) | 1-hexadec-9-enoyl-sn-glycerol 3-phosphate + H2O → Glycerol 3-phosphate + H+ + Hexadecenoate (n-C16:1) | cytosol | 3.1.1.5 | UCG_RS06050 or UCG_RS04115 | -
glycerol-3-phosphate acyltransferase (C18:0) | Glycerol 3-phosphate + Octadecanoyl-ACP (n-C18:0ACP) → 1-octadecanoyl-sn-glycerol 3-phosphate + acyl carrier protein | cytosol | 2.3.1.15 | unknown gene and UCG_RS17015 | -
1-octadecanoyl-sn-glycerol 3-phosphate O-acyltransferase (n-C18:0) | 1-octadecanoyl-sn-glycerol 3-phosphate + Octadecanoyl-ACP (n-C18:0ACP) → acyl carrier protein + 1,2-dioctadecanoyl-sn-glycerol 3-phosphate | cytosol | 2.3.1.51 | UCG_RS15380 | -
Phosphatidate phosphatase (n-C18:0) | H2O + 1,2-dioctadecanoyl-sn-glycerol 3-phosphate → 1,2-Diacyl-sn-glycerol (dioctadecanoyl, n-C18:0) + phosphate | cytosol | 3.1.3.4 | - | -
diacylglycerol kinase (n-C18:0) | 1,2-Diacyl-sn-glycerol (dioctadecanoyl, n-C18:0) + ATP → ADP + H+ + 1,2-dioctadecanoyl-sn-glycerol 3-phosphate | cytosol | 2.7.1.107 | UCG_RS14275 | -
Lysophospholipase L1 (2-acylglycerophosphotidate, n-C18:0) | 1-octadecanoyl-sn-glycerol 3-phosphate + H2O → Glycerol 3-phosphate + H+ + octadecanoate (n-C18:0) | cytosol | 3.1.1.5 | UCG_RS04115 or UCG_RS06050 | -
glycerol-3-phosphate acyltransferase (C18:1) | Glycerol 3-phosphate + cis-octadec-11-enoyl-[acyl-carrier protein] (n-C18:1) → 1-octadec-11-enoyl-sn-glycerol 3-phosphate + acyl carrier protein | cytosol | 2.3.1.15 | unknown gene and UCG_RS17015 | -
1-octadec-7-enoyl-sn-glycerol 3-phosphate O-acyltransferase (n-C18:1) | 1-octadec-11-enoyl-sn-glycerol 3-phosphate + cis-octadec-11-enoyl-[acyl-carrier protein] (n-C18:1) → acyl carrier protein + 1,2-dioctadec-11-enoyl-sn-glycerol 3-phosphate | cytosol | 2.3.1.51 | UCG_RS15380 | -
CDP-diacylglycerol synthetase (n-C18:1) | CTP + H+ + 1,2-dioctadec-11-enoyl-sn-glycerol 3-phosphate → CDP-1,2-dioctadec-11-enoylglycerol + Diphosphate | cytosol | 2.7.7.41 | UCG_RS14625 | -
Phosphatidylglycerol synthase (n-C18:1) | CDP-1,2-dioctadec-11-enoylglycerol + Glycerol 3-phosphate → CMP + H+ + Phosphatidylglycerophosphate (dioctadec-11-enoyl, n-C18:1) | cytosol | 2.7.8.5 | UCG_RS17200 | -
Lysophospholipase L1 (2-acylglycerophosphotidate, n-C18:1) | 1-octadec-11-enoyl-sn-glycerol 3-phosphate + H2O → Glycerol 3-phosphate + H+ + octadecenoate (n-C18:1) | cytosol | 3.1.1.5 | UCG_RS06050 or UCG_RS04115 | -
anteisopentadecanoyl-glycerol-3-phosphate O-acyltransferase | fa4coa,Anteiso-C15:0 CoA Anteisopentadecanoyl-CoA + Glycerol 3-phosphate + H+ → 1-anteisopentadecanoyl-sn-glycerol 3-phosphate (12-methyl-tetradecanoyl, anteiso-C15) + CoA | cytosol | 2.3.1.15 | unknown gene and UCG_RS17015 | -
anteisopentadecanoyl-1-acylglycerol-3-phosphate O-acyltransferase | 1-anteisopentadecanoyl-sn-glycerol 3-phosphate (12-methyl-tetradecanoyl, anteiso-C15) + fa4coa,Anteiso-C15:0 CoA Anteisopentadecanoyl-CoA → CoA + H+ + 1,2-dianteisopentadecanoyl-sn-glycerol 3-phosphate (12-methyl-tetradecanoyl, anteiso-C15) | cytosol | 2.3.1.51 | UCG_RS15380 | -
anteisopentadecanoyl-phosphatidate cytidylyltransferase | CTP + H+ + 1,2-dianteisopentadecanoyl-sn-glycerol 3-phosphate (12-methyl-tetradecanoyl, anteiso-C15) → CDP-1,2-dianteisopentadecanoylglycerol (12-methyl-tetradecanoyl, anteiso-C15) + Diphosphate | cytosol | 2.7.7.41 | UCG_RS14625 | -
anteisopentadecanoyl-CDPdiacylglycerolsn-glycerol-3-phosphate 3-phosphatidyltransferase | CDP-1,2-dianteisopentadecanoylglycerol (12-methyl-tetradecanoyl, anteiso-C15) + Glycerol 3-phosphate → CMP + H+ + Phosphatidylglycerophosphate (12-methyl-tetradecanoyl, anteiso-C15) | cytosol | 2.7.8.5 | UCG_RS17200 | -
anteisoheptadecanoyl-glycerol-3-phosphate O-acyltransferase | fa12coa,Anteiso-C17:0 CoA Anteisoheptadecanoyl-CoA + Glycerol 3-phosphate → 1-anteisoheptadecanoyl-sn-glycerol 3-phosphate (14-methyl-hexadecanoyl, anteiso-C17) + CoA | cytosol | 2.3.1.15 | unknown gene and UCG_RS17015 | -
anteisoheptadecanoyl-1-acylglycerol-3-phosphate O-acyltransferase | 1-anteisoheptadecanoyl-sn-glycerol 3-phosphate (14-methyl-hexadecanoyl, anteiso-C17) + fa12coa,Anteiso-C17:0 CoA Anteisoheptadecanoyl-CoA → CoA + 1,2-dianteisoheptadecanoyl-sn-glycerol 3-phosphate (14-methyl-hexadecanoyl, anteiso-C17) | cytosol | 2.3.1.51 | UCG_RS15380 | -
anteisoheptadecanoyl-phosphatidate cytidylyltransferase | CTP + H+ + 1,2-dianteisoheptadecanoyl-sn-glycerol 3-phosphate (14-methyl-hexadecanoyl, anteiso-C17) → CDP-1,2-dianteisoheptadecanoylglycerol (14-methyl-hexadecanoyl, anteiso-C17) + Diphosphate | cytosol | 2.7.7.41 | UCG_RS14625 | -
anteisoheptadecanoyl-CDPdiacylglycerolsn-glycerol-3-phosphate 3-phosphatidyltransferase | CDP-1,2-dianteisoheptadecanoylglycerol (14-methyl-hexadecanoyl, anteiso-C17) + Glycerol 3-phosphate → CMP + H+ + Phosphatidylglycerophosphate (14-methyl-hexadecanoyl, anteiso-C17) | cytosol | 2.7.8.5 | UCG_RS17200 | -
anteisoheptadecanoyl-Phosphatidylglycerophosphate phosphohydrolase | H2O + Phosphatidylglycerophosphate (14-methyl-hexadecanoyl, anteiso-C17) → Phosphatidylglycerol (14-methyl-hexadecanoyl, anteiso-C17) + phosphate | cytosol | 3.1.3.27 | - | -
anteisoheptadecanoyl-CDPdiacylglycerol-serine O-phosphatidyltransferase | CDP-1,2-dianteisoheptadecanoylglycerol (14-methyl-hexadecanoyl, anteiso-C17) + L-serine → CMP + H+ + Phosphatidylserine (14-methyl-hexadecanoyl, anteiso-C17) | cytosol | 2.7.8.8 | - | -
anteisoheptadecanoyl-phosphatidylserine decarboxylase | H+ + Phosphatidylserine (14-methyl-hexadecanoyl, anteiso-C17) → CO2 + Phosphatidylethanolamine (14-methyl-hexadecanoyl, anteiso-C17) | cytosol | 4.1.1.65 | - | -
anteisoheptadecanoyl-phosphatidic acid phosphatase | H2O + 1,2-dianteisoheptadecanoyl-sn-glycerol 3-phosphate (14-methyl-hexadecanoyl, anteiso-C17) → 1,2-Dianteisoheptadecanoyl-sn-glycerol + phosphate | cytosol | 3.1.3.4 | - | -
anteisoheptadecanoyl-UDP-glucosyltransferase (monoglucosyl) | 1,2-Dianteisoheptadecanoyl-sn-glycerol + UDPglucose ⇌ H+ + Monoglucosyl-1,2 dianteisoheptadecanoylglycerol + UDP | cytosol | - | - | -
anteisoheptadecanoyl-UDP-glucosyltransferase (diglucosyl) | Monoglucosyl-1,2 dianteisoheptadecanoylglycerol + UDPglucose ⇌ Diglucosyl-1,2 dianteisoheptadecanoylglycerol + H+ + UDP | cytosol | - | - | -
anteisoheptadecanoyl-Diacylglycerol kinase | 1,2-Dianteisoheptadecanoyl-sn-glycerol + ATP → ADP + H+ + 1,2-dianteisoheptadecanoyl-sn-glycerol 3-phosphate (14-methyl-hexadecanoyl, anteiso-C17) | cytosol | 2.7.1.107 | UCG_RS14275 | -
isotetradecanoyl-glycerol-3-phosphate O-acyltransferase | Glycerol 3-phosphate + H+ + fa1coa,Iso-C14:0 CoA Isotetradecanoyl-CoA → 1-isotetradecanoyl-sn-glycerol 3-phosphate (12-methyl-tridecanoyl, iso-C14) + CoA | cytosol | 2.3.1.15 | UCG_RS17015 and unknown gene | -
isotetradecanoyl-1-acylglycerol-3-phosphate O-acyltransferase | 1-isotetradecanoyl-sn-glycerol 3-phosphate (12-methyl-tridecanoyl, iso-C14) + fa1coa,Iso-C14:0 CoA Isotetradecanoyl-CoA → CoA + H+ + 1,2-diisotetradecanoyl-sn-glycerol 3-phosphate (12-methyl-tridecanoyl, iso-C14) | cytosol | 2.3.1.51 | UCG_RS15380 | -
isotetradecanoyl-phosphatidate cytidylyltransferase | CTP + H+ + 1,2-diisotetradecanoyl-sn-glycerol 3-phosphate (12-methyl-tridecanoyl, iso-C14) → CDP-1,2-diisotetradecanoylglycerol (12-methyl-tridecanoyl, iso-C14) + Diphosphate | cytosol | 2.7.7.41 | UCG_RS14625 | -
isotetradecanoyl-CDPdiacylglycerolsn-glycerol-3-phosphate 3-phosphatidyltransferase | CDP-1,2-diisotetradecanoylglycerol (12-methyl-tridecanoyl, iso-C14) + Glycerol 3-phosphate → CMP + H+ + Phosphatidylglycerophosphate (12-methyltridecanoyl, iso-C14) | cytosol | 2.7.8.5 | UCG_RS17200 | -
isopentadecanoyl-glycerol-3-phosphate O-acyltransferase | Glycerol 3-phosphate + H+ + fa3coa,Iso-C15:0 CoA Isopentadecanoyl-CoA → 1-isopentadecanoyl-sn-glycerol 3-phosphate (13-methyl-tetradecanoyl, iso-C15) + CoA | cytosol | 2.3.1.15 | unknown gene and UCG_RS17015 | -
isopentadecanoyl-1-acylglycerol-3-phosphate O-acyltransferase | 1-isopentadecanoyl-sn-glycerol 3-phosphate (13-methyl-tetradecanoyl, iso-C15) + fa3coa,Iso-C15:0 CoA Isopentadecanoyl-CoA → CoA + H+ + 1,2-diisopentadecanoyl-sn-glycerol 3-phosphate (13-methyl-tetradecanoyl, iso-C15) | cytosol | 2.3.1.51 | UCG_RS15380 | -
isopentadecanoyl-phosphatidate cytidylyltransferase | CTP + H+ + 1,2-diisopentadecanoyl-sn-glycerol 3-phosphate (13-methyl-tetradecanoyl, iso-C15) → CDP-1,2-diisopentadecanoylglycerol (13-methyl-tetradecanoyl, iso-C15) + Diphosphate | cytosol | 2.7.7.41 | UCG_RS14625 | -
isopentadecanoyl-CDPdiacylglycerolsn-glycerol-3-phosphate 3-phosphatidyltransferase | CDP-1,2-diisopentadecanoylglycerol (13-methyl-tetradecanoyl, iso-C15) + Glycerol 3-phosphate → CMP + H+ + Phosphatidylglycerophosphate (13-methyltetradecanoyl, iso-C15) | cytosol | 2.7.8.5 | UCG_RS17200 | -
isohexadecanoyl-glycerol-3-phosphate O-acyltransferase | Glycerol 3-phosphate + H+ + fa6coa,Iso-C16:0 CoA Isohexadecanoyl-CoA → 1-isohexadecanoyl-sn-glycerol 3-phosphate (14-methyl-pentadecanoyl, iso-C16) + CoA | cytosol | 2.3.1.15 | unknown gene and UCG_RS17015 | -
isohexadecanoyl-1-acylglycerol-3-phosphate O-acyltransferase | 1-isohexadecanoyl-sn-glycerol 3-phosphate (14-methyl-pentadecanoyl, iso-C16) + fa6coa,Iso-C16:0 CoA Isohexadecanoyl-CoA → CoA + H+ + 1,2-diisohexadecanoyl-sn-glycerol 3-phosphate (14-methyl-pentadecanoyl, iso-C16) | cytosol | 2.3.1.51 | UCG_RS15380 | -
isohexadecanoyl-phosphatidate cytidylyltransferase | CTP + H+ + 1,2-diisohexadecanoyl-sn-glycerol 3-phosphate (14-methyl-pentadecanoyl, iso-C16) → CDP-1,2-diisohexadecanoylglycerol (14-methyl-pentadecanoyl, iso-C16) + Diphosphate | cytosol | 2.7.7.41 | UCG_RS14625 | -
isohexadecanoyl-CDPdiacylglycerolsn-glycerol-3-phosphate 3-phosphatidyltransferase | CDP-1,2-diisohexadecanoylglycerol (14-methyl-pentadecanoyl, iso-C16) + Glycerol 3-phosphate → CMP + H+ + Phosphatidylglycerophosphate (14-methylpentadecanoyl, iso-C16) | cytosol | 2.7.8.5 | UCG_RS17200 | -
isoheptadecanoyl-glycerol-3-phosphate O-acyltransferase | Glycerol 3-phosphate + fa11coa, Iso-C17:0 CoA Isoheptadecanoyl-CoA → 1-isoheptadecanoyl-sn-glycerol 3-phosphate (15-methyl-hexadecanoyl, iso-C17) + CoA | cytosol | 2.3.1.15 | UCG_RS17015 and unknown gene | -
isoheptadecanoyl-1-acylglycerol-3-phosphate O-acyltransferase | 1-isoheptadecanoyl-sn-glycerol 3-phosphate (15-methyl-hexadecanoyl, iso-C17) + fa11coa, Iso-C17:0 CoA Isoheptadecanoyl-CoA → CoA + 1,2-diisoheptadecanoyl-sn-glycerol 3-phosphate (15-methyl-hexadecanoyl, iso-C17) | cytosol | 2.3.1.51 | UCG_RS15380 | -
isoheptadecanoyl-phosphatidate cytidylyltransferase | CTP + H+ + 1,2-diisoheptadecanoyl-sn-glycerol 3-phosphate (15-methyl-hexadecanoyl, iso-C17) → CDP-1,2-diisoheptadecanoylglycerol (15-methyl-hexadecanoyl, iso-C17) + Diphosphate | cytosol | 2.7.7.41 | UCG_RS14625 | -
isoheptadecanoyl-CDPdiacylglycerolsn-glycerol-3-phosphate 3-phosphatidyltransferase | CDP-1,2-diisoheptadecanoylglycerol (15-methyl-hexadecanoyl, iso-C17) + Glycerol 3-phosphate → CMP + H+ + Phosphatidylglycerophosphate (15-methyl-hexadecanoyl, iso-C17) | cytosol | 2.7.8.5 | UCG_RS17200 | -
isoheptadecanoyl-Phosphatidylglycerophosphate phosphohydrolase | H2O + Phosphatidylglycerophosphate (15-methyl-hexadecanoyl, iso-C17) → Phosphatidylglycerol (15-methyl-hexadecanoyl, iso-C17) + phosphate | cytosol | 3.1.3.27 | - | -
isoheptadecanoyl-CDPdiacylglycerol-serine O-phosphatidyltransferase | CDP-1,2-diisoheptadecanoylglycerol (15-methyl-hexadecanoyl, iso-C17) + L-serine → CMP + H+ + Phosphatidylserine (15-methyl-hexadecanoyl, iso-C17) | cytosol | 2.7.8.8 | - | -
isoheptadecanoyl-phosphatidylserine decarboxylase | H+ + Phosphatidylserine (15-methyl-hexadecanoyl, iso-C17) → CO2 + Phosphatidylethanolamine (15-methyl-hexadecanoyl, iso-C17) | cytosol | 4.1.1.65 | - | -
isoheptadecanoyl-phosphatidic acid phosphatase | H2O + 1,2-diisoheptadecanoyl-sn-glycerol 3-phosphate (15-methyl-hexadecanoyl, iso-C17) → 1,2-Diisoheptadecanoyl-sn-glycerol + phosphate | cytosol | 3.1.3.4 | - | -
isoheptadecanoyl-Diacylglycerol kinase | 1,2-Diisoheptadecanoyl-sn-glycerol + ATP → ADP + H+ + 1,2-diisoheptadecanoyl-sn-glycerol 3-phosphate (15-methyl-hexadecanoyl, iso-C17) | cytosol | 2.7.1.107 | UCG_RS14275 | -
glycerol-3-phosphate cytidylyltransferase | CTP + Glycerol 3-phosphate + H+ → CDPglycerol + Diphosphate | cytosol | 2.7.7.39 | UCG_RS13630 | -
Glycerol-3-Phosphate Dehydrogenase (NAD) | Glycerol 3-phosphate + NAD+ ⇌ Dihydroxyacetone phosphate + H+ + NADH | cytosol | 1.1.1.94 | UCG_RS12075 | -
Alkaline Phosphatase | Dihydroxyacetone phosphate + H2O → glycerone + phosphate | cytosol | 3.1.3.1 | UCG_RS16390 | -
glycerol-3-phosphate dehydrogenase (NADP) | Glycerol 3-phosphate + NADP+ → Dihydroxyacetone phosphate + H+ + NADPH | cytosol | 1.1.1.94 | UCG_RS12075 | -
glycerol 3 phosphate oxidase | Glycerol 3-phosphate + O2 → Dihydroxyacetone phosphate + Hydrogen peroxide | cytosol | 1.1.3.21 | UCG_RS12735 | -
Phosphatidylserine syntase (n-C18:0) | CDP-1,2-dioctadecanoylglycerol + L-serine → CMP + H+ + phosphatidylserine (dioctadecanoyl, n-C18:0) | cytosol | 2.7.8.8 | - | -
Phosphatidylserine decarboxylase (n-C18:0) | H+ + phosphatidylserine (dioctadecanoyl, n-C18:0) → CO2 + phosphatidylethanolamine (dioctadecanoyl, n-C18:0) | cytosol | 4.1.1.65 | - | -
apolipoprotein N acyl transferase | Acetyl-CoA + H2O + 2,3,4,5-Tetrahydrodipicolinate ⇌ N Acetyl L 2 amino 6 oxopimelate + CoA | cytosol | 2.3.1.- | 1158621.3.1590.peg | -
diacylglycerol kinase (n-C12:0) | 1,2-Diacyl-sn-glycerol (didodecanoyl, n-C12:0) + ATP → ADP + H+ + 1,2-didodecanoyl-sn-glycerol 3-phosphate | cytosol | 2.7.1.107 | UCG_RS14275 | -
diacylglycerol kinase (n-C14:0) | 1,2-Diacyl-sn-glycerol (ditetradecanoyl, n-C14:0) + ATP → ADP + H+ + 1,2-ditetradecanoyl-sn-glycerol 3-phosphate | cytosol | 2.7.1.107 | UCG_RS14275 | -
diacylglycerol kinase (n-C14:1) | 1,2-Diacyl-sn-glycerol (ditetradec-7-enoyl, n-C14:1) + ATP → ADP + H+ + 1,2-ditetradec-7-enoyl-sn-glycerol 3-phosphate | cytosol | 2.7.1.107 | UCG_RS14275 | -
diacylglycerol kinase (n-C16:0) | 1,2-Diacyl-sn-glycerol (dihexadecanoyl, n-C16:0) + ATP → ADP + H+ + 1,2-dihexadecanoyl-sn-glycerol 3-phosphate | cytosol | 2.7.1.107 | UCG_RS14275 | -
diacylglycerol kinase (n-C16:1) | 1,2-Diacyl-sn-glycerol (dihexadec-9-enoyl, n-C16:1) + ATP → ADP + H+ + 1,2-dihexadec-9-enoyl-sn-glycerol 3-phosphate | cytosol | 2.7.1.107 | UCG_RS14275 | -
diacylglycerol kinase (n-C18:1) | 1,2-Diacyl-sn-glycerol (dioctadec-11-enoyl, n-C18:1) + ATP → ADP + H+ + 1,2-dioctadec-11-enoyl-sn-glycerol 3-phosphate | cytosol | 2.7.1.107 | UCG_RS14275 | -
Glycerophosphodiester Phosphodiesterase (Glycerophosphocholine) | sn-Glycero-3-phosphocholine + H2O → Choline + Glycerol 3-phosphate + H+ | cytosol | 3.1.4.2, 3.1.4.46 | UCG_RS12630 or UCG_RS06990 or UCG_RS13600 or UCG_RS07000 or UCG_RS13070 | -
anteisopentadecanoyl-Diacylglycerol kinase | 1,2-Dianteisopentadecanoyl-sn-glycerol + ATP → ADP + H+ + 1,2-dianteisopentadecanoyl-sn-glycerol 3-phosphate (12-methyl-tetradecanoyl, anteiso-C15) | cytosol | 2.7.1.107 | UCG_RS14275 | -
isohexadecanoyl-Diacylglycerol kinase | 1,2-Diisohexadecanoyl-sn-glycerol + ATP → ADP + H+ + 1,2-diisohexadecanoyl-sn-glycerol 3-phosphate (14-methyl-pentadecanoyl, iso-C16) | cytosol | 2.7.1.107 | UCG_RS14275 | -
isopentadecanoyl-Diacylglycerol kinase | 1,2-Diisopentadecanoyl-sn-glycerol + ATP → ADP + H+ + 1,2-diisopentadecanoyl-sn-glycerol 3-phosphate (13-methyl-tetradecanoyl, iso-C15) | cytosol | 2.7.1.107 | UCG_RS14275 | -
isotetradecanoyl-Diacylglycerol kinase | 1,2-Diisotetradecanoyl-sn-glycerol + ATP → ADP + H+ + 1,2-diisotetradecanoyl-sn-glycerol 3-phosphate (12-methyl-tridecanoyl, iso-C14) | cytosol | 2.7.1.107 | UCG_RS14275 | -
Lysophospholipase L1 (2-acylglycerophosphoethanolamine, n-C12:0) | 1-Acyl-sn-glycero-3-phosphoethanolamine (n-C12:0) + H2O → laurate + sn-Glycero-3-phosphoethanolamine + H+ | cytosol | 3.1.1.5 | UCG_RS04115 or UCG_RS06050 | -
Glycerophosphodiester phosphodiesterase (Glycerophosphoethanolamine) | sn-Glycero-3-phosphoethanolamine + H2O → Ethanolamine + Glycerol 3-phosphate + H+ | cytosol | 3.1.4.46 | UCG_RS07000 or UCG_RS13070 or UCG_RS12630 or UCG_RS06990 or UCG_RS13600 | -
Lysophospholipase L1 (2-acylglycerophosphoethanolamine, n-C14:0) | 1-Acyl-sn-glycero-3-phosphoethanolamine (n-C14:0) + H2O → sn-Glycero-3-phosphoethanolamine + H+ + tetradecanoate (n-C14:0) | cytosol | 3.1.1.5 | UCG_RS04115 or UCG_RS06050 | -
Lysophospholipase L1 (2-acylglycerophosphoethanolamine, n-C14:1) | 1-Acyl-sn-glycero-3-phosphoethanolamine (n-C14:1) + H2O → sn-Glycero-3-phosphoethanolamine + H+ + tetradecenoate (n-C14:1) | cytosol | 3.1.1.5 | UCG_RS06050 or UCG_RS04115 | -
Lysophospholipase L1 (2-acylglycerophosphoethanolamine, n-C16:0) | 1-Acyl-sn-glycero-3-phosphoethanolamine (n-C16:0) + H2O → sn-Glycero-3-phosphoethanolamine + H+ + Hexadecanoate (n-C16:0) | cytosol | 3.1.1.5 | UCG_RS04115 or UCG_RS06050 | -
Lysophospholipase L1 (2-acylglycerophosphoethanolamine, n-C16:1) | 1-Acyl-sn-glycero-3-phosphoethanolamine (n-C16:1) + H2O → sn-Glycero-3-phosphoethanolamine + H+ + Hexadecenoate (n-C16:1) | cytosol | 3.1.1.5 | UCG_RS06050 or UCG_RS04115 | -
Lysophospholipase L1 (2-acylglycerophosphoethanolamine, n-C18:0) | 1-Acyl-sn-glycero-3-phosphoethanolamine (n-C18:0) + H2O → sn-Glycero-3-phosphoethanolamine + H+ + octadecanoate (n-C18:0) | cytosol | 3.1.1.5 | UCG_RS04115 or UCG_RS06050 | -
Lysophospholipase L1 (2-acylglycerophosphoethanolamine, n-C18:1) | 1-Acyl-sn-glycero-3-phosphoethanolamine (n-C18:1) + H2O → sn-Glycero-3-phosphoethanolamine + H+ + octadecenoate (n-C18:1) | cytosol | 3.1.1.5 | UCG_RS06050 or UCG_RS04115 | -
Lysophospholipase L1 (2-acylglycerophosphoglycerol, n-C12:0) | 1-Acyl-sn-glycero-3-phosphoglycerol (n-C12:0) + H2O → laurate + Glycerophosphoglycerol + H+ | cytosol | 3.1.1.5 | UCG_RS06050 or UCG_RS04115 | -
Glycerophosphodiester phosphodiesterase (Glycerophosphoglycerol) | Glycerophosphoglycerol + H2O → Glycerol 3-phosphate + Glycerol + H+ | cytosol | 3.1.4.46 | UCG_RS06990 or UCG_RS12630 or UCG_RS13600 or UCG_RS07000 or UCG_RS13070 | -
Lysophospholipase L1 (2-acylglycerophosphoglycerol, n-C14:0) | 1-Acyl-sn-glycero-3-phosphoglycerol (n-C14:0) + H2O → Glycerophosphoglycerol + H+ + tetradecanoate (n-C14:0) | cytosol | 3.1.1.5 | UCG_RS06050 or UCG_RS04115 | -
Lysophospholipase L1 (2-acylglycerophosphoglycerol, n-C14:1) | 1-Acyl-sn-glycero-3-phosphoglycerol (n-C14:1) + H2O → Glycerophosphoglycerol + H+ + tetradecenoate (n-C14:1) | cytosol | 3.1.1.5 | UCG_RS06050 or UCG_RS04115 | -
Lysophospholipase L1 (2-acylglycerophosphoglycerol, n-C16:0) | 1-Acyl-sn-glycero-3-phosphoglycerol (n-C16:0) + H2O → Glycerophosphoglycerol + H+ + Hexadecanoate (n-C16:0) | cytosol | 3.1.1.5 | UCG_RS06050 or UCG_RS04115 | -
Lysophospholipase L1 (2-acylglycerophosphoglycerol, n-C16:1) | 1-Acyl-sn-glycero-3-phosphoglycerol (n-C16:1) + H2O → Glycerophosphoglycerol + H+ + Hexadecenoate (n-C16:1) | cytosol | 3.1.1.5 | UCG_RS06050 or UCG_RS04115 | -
Lysophospholipase L1 (2-acylglycerophosphoglycerol, n-C18:0) | 1-Acyl-sn-glycero-3-phosphoglycerol (n-C18:0) + H2O → Glycerophosphoglycerol + H+ + octadecanoate (n-C18:0) | cytosol | 3.1.1.5 | UCG_RS06050 or UCG_RS04115 | -
Lysophospholipase L1 (2-acylglycerophosphoglycerol, n-C18:1) | 1-Acyl-sn-glycero-3-phosphoglycerol (n-C18:1) + H2O → Glycerophosphoglycerol + H+ + octadecenoate (n-C18:1) | cytosol | 3.1.1.5 | UCG_RS04115 or UCG_RS06050 | -
Lysophospholipase L2 (2-acylglycerophosphotidate, n-C12:0) | 2-dodecanoyl-sn-glycerol 3-phosphate + H2O → laurate + Glycerol 3-phosphate + 2 H+ | cytosol | 3.1.1.5 | UCG_RS04115 or UCG_RS06050 | -
Lysophospholipase L2 (2-acylglycerophosphotidate, n-C14:0) | 2-tetradecanoyl-sn-glycerol 3-phosphate + H2O → Glycerol 3-phosphate + 2 H+ + tetradecanoate (n-C14:0) | cytosol | 3.1.1.5 | UCG_RS04115 or UCG_RS06050 | -
Lysophospholipase L2 (2-acylglycerophosphotidate, n-C14:1) | 2-tetradec-7-enoyl-sn-glycerol 3-phosphate + H2O → Glycerol 3-phosphate + 2 H+ + tetradecenoate (n-C14:1) | cytosol | 3.1.1.5 | UCG_RS06050 or UCG_RS04115 | -
Lysophospholipase L2 (2-acylglycerophosphotidate, n-C16:0) | 2-hexadecanoyl-sn-glycerol 3-phosphate + H2O → Glycerol 3-phosphate + 2 H+ + Hexadecanoate (n-C16:0) | cytosol | 3.1.1.5 | UCG_RS06050 or UCG_RS04115 | -
Lysophospholipase L2 (2-acylglycerophosphotidate, n-C16:1) | 2-hexadec-9-enoyl-sn-glycerol 3-phosphate + H2O → Glycerol 3-phosphate + 2 H+ + Hexadecenoate (n-C16:1) | cytosol | 3.1.1.5 | UCG_RS04115 or UCG_RS06050 | -
Lysophospholipase L2 (2-acylglycerophosphotidate, n-C18:0) | 2-octadecanoyl-sn-glycerol 3-phosphate + H2O → Glycerol 3-phosphate + 2 H+ + octadecanoate (n-C18:0) | cytosol | 3.1.1.5 | UCG_RS06050 or UCG_RS04115 | -
Lysophospholipase L2 (2-acylglycerophosphotidate, n-C18:1) | 2-octadec-11-enoyl-sn-glycerol 3-phosphate + H2O → Glycerol 3-phosphate + 2 H+ + octadecenoate (n-C18:1) | cytosol | 3.1.1.5 | UCG_RS06050 or UCG_RS04115 | -
Lysophospholipase L2 (2-acylglycerophosphoethanolamine, n-C12:0) | 2-Acyl-sn-glycero-3-phosphoethanolamine (n-C12:0) + H2O → laurate + sn-Glycero-3-phosphoethanolamine + H+ | cytosol | 3.1.1.5 | UCG_RS06050 or UCG_RS04115 | -
Lysophospholipase L2 (2-acylglycerophosphoethanolamine, n-C14:0) | 2-Acyl-sn-glycero-3-phosphoethanolamine (n-C14:0) + H2O → sn-Glycero-3-phosphoethanolamine + H+ + tetradecanoate (n-C14:0) | cytosol | 3.1.1.5 | UCG_RS04115 or UCG_RS06050 | -
Lysophospholipase L2 (2-acylglycerophosphoethanolamine, n-C14:1) | 2-Acyl-sn-glycero-3-phosphoethanolamine (n-C14:1) + H2O → sn-Glycero-3-phosphoethanolamine + H+ + tetradecenoate (n-C14:1) | cytosol | 3.1.1.5 | UCG_RS04115 or UCG_RS06050 | -
Lysophospholipase L2 (2-acylglycerophosphoethanolamine, n-C16:0) | 2-Acyl-sn-glycero-3-phosphoethanolamine (n-C16:0) + H2O → sn-Glycero-3-phosphoethanolamine + H+ + Hexadecanoate (n-C16:0) | cytosol | 3.1.1.5 | UCG_RS06050 or UCG_RS04115 | -
Lysophospholipase L2 (2-acylglycerophosphoethanolamine, n-C16:1) | 2-Acyl-sn-glycero-3-phosphoethanolamine (n-C16:1) + H2O → sn-Glycero-3-phosphoethanolamine + H+ + Hexadecenoate (n-C16:1) | cytosol | 3.1.1.5 | UCG_RS04115 or UCG_RS06050 | -
Lysophospholipase L2 (2-acylglycerophosphoethanolamine, n-C18:0) | 2-Acyl-sn-glycero-3-phosphoethanolamine (n-C18:0) + H2O → sn-Glycero-3-phosphoethanolamine + H+ + octadecanoate (n-C18:0) | cytosol | 3.1.1.5 | UCG_RS04115 or UCG_RS06050 | -
Lysophospholipase L2 (2-acylglycerophosphoethanolamine, n-C18:1) | 2-Acyl-sn-glycero-3-phosphoethanolamine (n-C18:1) + H2O → sn-Glycero-3-phosphoethanolamine + H+ + octadecenoate (n-C18:1) | cytosol | 3.1.1.5 | UCG_RS06050 or UCG_RS04115 | -
Lysophospholipase L2 (2-acylglycerophosphoglycerol, n-C12:0) | 2-Acyl-sn-glycero-3-phosphoglycerol (n-C12:0) + H2O → laurate + Glycerophosphoglycerol + H+ | cytosol | 3.1.1.5 | UCG_RS06050 or UCG_RS04115 | -
Lysophospholipase L2 (2-acylglycerophosphoglycerol, n-C14:0) | 2-Acyl-sn-glycero-3-phosphoglycerol (n-C14:0) + H2O → Glycerophosphoglycerol + H+ + tetradecanoate (n-C14:0) | cytosol | 3.1.1.5 | UCG_RS04115 or UCG_RS06050 | -
Lysophospholipase L2 (2-acylglycerophosphoglycerol, n-C14:1) | 2-Acyl-sn-glycero-3-phosphoglycerol (n-C14:1) + H2O → Glycerophosphoglycerol + H+ + tetradecenoate (n-C14:1) | cytosol | 3.1.1.5 | UCG_RS04115 or UCG_RS06050 | -
Lysophospholipase L2 (2-acylglycerophosphoglycerol, n-C16:0) | 2-Acyl-sn-glycero-3-phosphoglycerol (n-C16:0) + H2O → Glycerophosphoglycerol + H+ + Hexadecanoate (n-C16:0) | cytosol | 3.1.1.5 | UCG_RS04115 or UCG_RS06050 | -
Lysophospholipase L2 (2-acylglycerophosphoglycerol, n-C16:1) | 2-Acyl-sn-glycero-3-phosphoglycerol (n-C16:1) + H2O → Glycerophosphoglycerol + H+ + Hexadecenoate (n-C16:1) | cytosol | 3.1.1.5 | UCG_RS04115 or UCG_RS06050 | -
Lysophospholipase L2 (2-acylglycerophosphoglycerol, n-C18:0) | 2-Acyl-sn-glycero-3-phosphoglycerol (n-C18:0) + H2O → Glycerophosphoglycerol + H+ + octadecanoate (n-C18:0) | cytosol | 3.1.1.5 | UCG_RS06050 or UCG_RS04115 | -
Lysophospholipase L2 (2-acylglycerophosphoglycerol, n-C18:1) | 2-Acyl-sn-glycero-3-phosphoglycerol (n-C18:1) + H2O → Glycerophosphoglycerol + H+ + octadecenoate (n-C18:1) | cytosol | 3.1.1.5 | UCG_RS04115 or UCG_RS06050 | -

Genes: UCG_RS16035, UCG_RS15380, UCG_RS16390, 1158621.3.1590.peg, UCG_RS06270, UCG_RS11115, UCG_RS14275, UCG_RS14625, UCG_RS17015, UCG_RS13630, UCG_RS12075, UCG_RS12735, UCG_RS10200, UCG_RS17175, UCG_RS07555, UCG_RS12740, UCG_RS12630, UCG_RS06990, UCG_RS13600, UCG_RS07000, UCG_RS13070, UCG_RS06050, UCG_RS04115, UCG_RS17200